Biosynthesis of siderophore group nonribosomal peptides - Klebsiella pneumoniae subsp. pneumoniae KPNIH10
KEGG pathway kpc01053
Organism: Klebsiella pneumoniae subsp. pneumoniae KPNIH10 (Prokaryotes > Bacteria > Enterobacteria > Klebsiella)
Derived from the reference map by orthology, which does not show that the pathway is active here.
Class: Metabolism > Metabolism of terpenoids and polyketides

[Reactions]
* Chorismate <=> Isochorismate (R01717, EC 5.4.4.2). Catalysed by isochorismate synthase: KPNIH10_07215; menaquinone-specific isochorismate synthase: KPNIH10_18205.
* Isochorismate => (2S,3S)-2,3-Dihydro-2,3-dihydroxybenzoate. Isochorismate + H2O <=> (2S,3S)-2,3-Dihydro-2,3-dihydroxybenzoate + Pyruvate (R03037, EC 3.3.2.1). Catalysed by bifunctional isochorismate lyase / aryl carrier protein: KPNIH10_07225.
* (2S,3S)-2,3-Dihydro-2,3-dihydroxybenzoate => 2,3-Dihydroxybenzoate. (2S,3S)-2,3-Dihydro-2,3-dihydroxybenzoate + NAD+ <=> 2,3-Dihydroxybenzoate + NADH + H+ (R01505, EC 1.3.1.28). Catalysed by 2,3-dihydro-2,3-dihydroxybenzoate dehydrogenase: KPNIH10_07230.
* 2,3-Dihydroxybenzoate => Enterochelin. 6 ATP + 3 2,3-Dihydroxybenzoate + 3 L-Serine <=> Enterochelin + 6 AMP + 6 Diphosphate (R07644, EC 6.3.2.14). Catalysed by bifunctional isochorismate lyase / aryl carrier protein: KPNIH10_07225; enterobactin synthetase component D / holo-[acyl-carrier protein] synthase: KPNIH10_07165; 2,3-dihydroxybenzoate---[aryl-carrier protein] ligase: entE (KPNIH10_07220); L-serine---[L-seryl-carrier protein] ligase: entF (KPNIH10_07185).

[Other genes on the map]
* KPNIH10_07235: thioesterase [K24147]
